Carbohydrate Metabolism in an organism or community that the file does not name
Subsystem of SRR9220087.asm1 (Gibbons-Lab/2021_microbiome_course_data), a genome-scale metabolic model of an organism or community that the file does not name. It holds 8 reactions and 6 genes.
The model file names no subsystems; reactions are grouped by the subsystem or pathway that their identifiers have in BiGG, VMH, KEGG or MetaCyc, so a group may be only a fragment of its pathway.

- H2O + Lactose-6-phosphate <=> D-Galactose 6-phosphate + Beta-D-Glucose in the cytosol. 6-phospho-beta-galactosidase, encoded by k141_52_35.
- ATP + Beta-D-Glucose => ADP + Beta D glucose 6 phosphate + H+ in the cytosol. ATP D-glucose 6-phosphotransferase, encoded by k141_52_77.
- Arbutin 6-phosphate + H2O => Beta D glucose 6 phosphate + Hydroquinone in the cytosol. Arbutin 6-phosphate glucohydrolase, encoded by k141_44_39.
- Alpha D-glucose <=> D-Glucose in the cytosol. Aldose 1-epimerase (EC 5.1.3.3), encoded by k141_52_37.
- ATP + D-Glucose => ADP + D-Glucose 6-phosphate + H+ in the cytosol. Hexokinase (D-glucose:ATP), encoded by k141_52_77.
- ATP + D-Fructose => ADP + D-Fructose 6-phosphate + H+ in the cytosol. Hexokinase (D-fructose:ATP), encoded by k141_44_27.
- ATP + D-Ribose => ADP + Alpha-D-Ribose 5-phosphate + H+ in the cytosol. Ribokinase reversible, encoded by k141_44_27.
- ATP + D-Tagatose 6-phosphate => ADP + D-Tagatose 1,6-biphosphate + H+ in the cytosol. Tagatose-6-phosphate kinase, encoded by k141_52_40.

Genes: k141_52_35, k141_44_39, k141_52_77, k141_52_37, k141_44_27, k141_52_40